A KEGG organism pathway
Organism: Cupriavidus sp. USMAA2-4 (Prokaryotes > Bacteria > Betaproteobacteria > Cupriavidus)
Derived from the reference map by orthology, which does not show that the pathway is active here.

[Reactions]
2-Hydroxy-2,4-pentadienoate => 4-Hydroxy-2-oxopentanoate. 2-Hydroxy-2,4-pentadienoate + H2O <=> 4-Hydroxy-2-oxopentanoate (R02601, EC 4.2.1.80). Catalysed by 2-keto-4-pentenoate hydratase: BKK79_06810, BKK79_21530, BKK79_23510, BKK79_23885; 2-oxopent-4-enoate/cis-2-oxohex-4-enoate hydratase: BKK79_35180.
4-Hydroxy-2-oxopentanoate => Pyruvate + Acetaldehyde. Acetaldehyde + Pyruvate <=> 4-Hydroxy-2-oxopentanoate (R00750, EC 4.1.3.39). Catalysed by 4-hydroxy 2-oxovalerate aldolase: BKK79_07010.
Acetaldehyde => Acetyl-CoA. Acetaldehyde + CoA + NAD+ <=> Acetyl-CoA + NADH + H+ (R00228, EC 1.2.1.10). Catalysed by acetaldehyde dehydrogenase: BKK79_07015.
2-Hydroxymuconate <=> gamma-Oxalocrotonate (R03966, EC 5.3.2.6). Catalysed by 4-oxalocrotonate tautomerase: BKK79_13720, BKK79_16565, BKK79_27135, BKK79_35170.
gamma-Oxalocrotonate => 2-Hydroxy-2,4-pentadienoate. gamma-Oxalocrotonate <=> 2-Hydroxy-2,4-pentadienoate + CO2 (R02602, EC 4.1.1.77). Catalysed by 2-oxo-3-hexenedioate decarboxylase: BKK79_23880, BKK79_35175.

Name of this pathway: Dioxin degradation - Cupriavidus sp. USMAA2-4
KEGG pathway cuu00621
Class: Metabolism > Xenobiotics biodegradation and metabolism
